oxalate degradation II in Roseicyclus elongatus
Subsystem of Roseibacterium-elongatum (paromita98/RECONSTRUCTION-OF-GENOME-SCALE-METABOLIC-MODEL), a genome-scale metabolic model of Roseicyclus elongatus. It holds 3 reactions and 2 genes.

1. Succinyl-CoA:oxalate CoA-transferase (rxn01136_c0), EC 2.8.3.2
   H+ + Oxalate + Succinyl-CoA <=> Succinate + Oxalyl-CoA  (cytosol)
   Genes: NZ_CP004372_1_2137017_2135878 or NZ_CP004372_1_842829_841726

2. oxalyl-CoA carboxy-lyase (formyl-CoA-forming) (rxn01395_c0), EC 4.1.1.8
   H+ + Oxalyl-CoA => CO2 + Formyl-CoA  (cytosol)

3. formyl-CoA:oxalate CoA-transferase (rxn05044_c0), EC 2.8.3.16
   Oxalate + Formyl-CoA <=> Formate + Oxalyl-CoA  (cytosol)

Genes: NZ_CP004372_1_2137017_2135878, NZ_CP004372_1_842829_841726